Pathway: Taurine and hypotaurine metabolism - Alteromonas mediterranea UM7
KEGG pathway amai00430
Organism: Alteromonas mediterranea UM7 (Prokaryotes > Bacteria > other Gammaproteobacteria > Alteromonas)
The steps and any description are KEGG's general ones. This genome's genes are matched to them by orthology.
Class: Metabolism > Metabolism of other amino acids

Phosphate acetyltransferase-acetate kinase pathway, acetyl-CoA => acetate (module M00579, complete in this genome):
1) Acetyl-CoA <=> Acetyl phosphate. Acetyl-CoA + Orthophosphate <=> CoA + Acetyl phosphate (R00230, EC 2.3.1.8). Catalysed by phosphate acetyltransferase: I635_07555.
2) Acetyl phosphate <=> Acetate. ATP + Acetate <=> ADP + Acetyl phosphate (R00315, EC 2.7.2.1). Catalysed by acetate kinase: I635_07550, I635_16620.

Further reactions:
  L-Cysteate => Taurine. L-Cysteate <=> Taurine + CO2 (R01682, EC 4.1.1.15). Catalysed by glutamate decarboxylase: I635_18390.
  L-Glutamate => 2-Oxoglutarate. L-Glutamate + NAD+ + H2O <=> 2-Oxoglutarate + Ammonia + NADH + H+ (R00243, EC 1.4.1.2). Catalysed by glutamate dehydrogenase: I635_10740.
  Taurine => 5-L-Glutamyl-taurine. (5-L-Glutamyl)-peptide + Taurine <=> Peptide + 5-L-Glutamyl-taurine (R01687, EC 2.3.2.2). Catalysed by gamma-glutamyltranspeptidase / glutathione hydrolase: I635_02170, I635_11410, I635_02690.
  L-Alanine <=> Pyruvate. L-Alanine + NAD+ + H2O <=> Pyruvate + Ammonia + NADH + H+ (R00396, EC 1.4.1.1). Catalysed by alanine dehydrogenase: I635_11085.
  3-Sulfino-L-alanine => Hypotaurine. 3-Sulfino-L-alanine <=> Hypotaurine + CO2 (R02466, EC 4.1.1.15). Catalysed by glutamate decarboxylase: I635_18390.

Compounds on the reference map, across all species:
Pyruvate; Acetyl-CoA; L-Glutamate; 2-Oxoglutarate; Acetate; L-Alanine; Acetaldehyde; Sulfite; L-Cysteine; Acetyl phosphate; Taurine; L-Cysteate; Hypotaurine; Sulfoacetaldehyde; 3-Sulfino-L-alanine; Cysteamine; Taurocyamine; N-Phosphotaurocyamine; Taurocholate; 2-Hydroxyethanesulfonate; 5-L-Glutamyl-taurine; Aminoacetaldehyde; Sulfoacetate; Sulfoacetyl-CoA

Modules complete in this genome:
  Phosphate acetyltransferase-acetate kinase pathway, acetyl-CoA => acetate (M00579)

Related pathways:
  Cysteine and methionine metabolism; Cyanoamino acid metabolism; Glutathione metabolism; Pyruvate metabolism; Sulfur metabolism
